A KEGG organism pathway
Organism: Bradyrhizobium sp. BF49 (Prokaryotes > Bacteria > Alphaproteobacteria > Bradyrhizobium)
Genes are placed on KEGG's reference pathway by orthology. The organism may not use every step.

## Reactions
* 2-Chloromaleylacetate => 2-Maleylacetate. 2-Chloromaleylacetate + NADH <=> 2-Maleylacetate + NAD+ + Cl- (R05355, EC 1.3.1.32). Catalysed by maleylacetate reductase: BF49_1390, BF49_7192.
* Benzene-1,2,4-triol => 2-Maleylacetate. Benzene-1,2,4-triol + Oxygen <=> 2-Maleylacetate (R03891, EC 1.13.11.37). Catalysed by hydroxyquinol 1,2-dioxygenase: BF49_1393, BF49_1887.
* 2,5-Dichloro-carboxymethylenebut-2-en-4-olide => 2,5-Dichloro-4-oxohex-2-enedioate. 2,5-Dichloro-carboxymethylenebut-2-en-4-olide + H2O <=> 2,5-Dichloro-4-oxohex-2-enedioate (R06835, EC 3.1.1.45). Catalysed by carboxymethylenebutenolidase: BF49_2305, BF49_2977, BF49_4675, BF49_4833, BF49_7316.
* 2,5-Dichloro-4-oxohex-2-enedioate => 2-Chloro-3-oxoadipate. 2,5-Dichloro-4-oxohex-2-enedioate + 2 NADH + 2 H+ <=> 2-Chloro-3-oxoadipate + Hydrochloric acid + 2 NAD+ (R06848, EC 1.3.1.32). Catalysed by maleylacetate reductase: BF49_1390, BF49_7192.
* Chloroacetic acid => Glycolate. Chloroacetic acid + H2O <=> Glycolate + Hydrochloric acid (R05287, EC 3.8.1.2, 3.8.1.3). Catalysed by 2-haloacid dehalogenase: BF49_0687, BF49_3087; haloacetate dehalogenase: BF49_3030.
* cis-2-Chloro-4-carboxymethylenebut-2-en-1,4-olide => 2-Chloromaleylacetate. cis-2-Chloro-4-carboxymethylenebut-2-en-1,4-olide + H2O <=> 2-Chloromaleylacetate (R05511, EC 3.1.1.45). Catalysed by carboxymethylenebutenolidase: BF49_2305, BF49_2977, BF49_4675, BF49_4833, BF49_7316.
* trans-4-Carboxymethylenebut-2-en-4-olide => 2-Maleylacetate. trans-4-Carboxymethylenebut-2-en-4-olide + H2O <=> 2-Maleylacetate (R06838, EC 3.1.1.45). Catalysed by carboxymethylenebutenolidase: BF49_2305, BF49_2977, BF49_4675, BF49_4833, BF49_7316.
* 2,4-Dichlorophenoxyacetate => 2,4-Dichlorophenol. 2,4-Dichlorophenoxyacetate + 2-Oxoglutarate + Oxygen <=> 2,4-Dichlorophenol + Glyoxylate + Succinate + CO2 (R05419, EC 1.14.11.-). Catalysed by 2,4-dichlorophenoxyacetate dioxygenase: BF49_4270.
* 4-Chlorophenoxyacetate => 4-Chlorophenol. 4-Chlorophenoxyacetate + 2-Oxoglutarate + Oxygen <=> 4-Chlorophenol + Glyoxylate + Succinate + CO2 (R05493, EC 1.14.11.-). Catalysed by 2,4-dichlorophenoxyacetate dioxygenase: BF49_4270.
* 4-Chlorocatechol => 3-Chloro-cis,cis-muconate. 4-Chlorocatechol + Oxygen <=> 3-Chloro-cis,cis-muconate (R04258, EC 1.13.11.1). Catalysed by catechol 1,2-dioxygenase: BF49_7260.
* cis-4-Carboxymethylenebut-2-en-4-olide => 2-Maleylacetate. cis-4-Carboxymethylenebut-2-en-4-olide + H2O <=> 2-Maleylacetate (R03893, EC 3.1.1.45). Catalysed by carboxymethylenebutenolidase: BF49_2305, BF49_2977, BF49_4675, BF49_4833, BF49_7316.
* Protoanemonin => cis-Acetylacrylate. Protoanemonin + H2O <=> cis-Acetylacrylate (R05510, EC 3.1.1.45). Catalysed by carboxymethylenebutenolidase: BF49_2305, BF49_2977, BF49_4675, BF49_4833, BF49_7316.
* 4-Chlorocatechol => 5-Chloro-2-hydroxymuconic semialdehyde. 4-Chlorocatechol + Oxygen <=> 5-Chloro-2-hydroxymuconic semialdehyde (R05406, EC 1.13.11.2). Catalysed by catechol 2,3-dioxygenase: BF49_2811, BF49_7169.
* Tetrachlorocatechol => Tetrachloro-cis,cis-muconate. Tetrachlorocatechol + Oxygen <=> Tetrachloro-cis,cis-muconate (R09134, EC 1.13.11.1). Catalysed by catechol 1,2-dioxygenase: BF49_7260.
* 2,3,5-Trichlorodienelactone => 2,3,5-Trichloromaleylacetate. 2,3,5-Trichlorodienelactone + H2O <=> 2,3,5-Trichloromaleylacetate (R09136, EC 3.1.1.45). Catalysed by carboxymethylenebutenolidase: BF49_2305, BF49_2977, BF49_4675, BF49_4833, BF49_7316.
* 2,3,5-Trichloromaleylacetate => 2,4-Dichloro-3-oxoadipate. 2,3,5-Trichloromaleylacetate + 2 NADH + 2 H+ <=> 2,4-Dichloro-3-oxoadipate + 2 NAD+ + Hydrochloric acid (R09137, EC 1.3.1.32). Catalysed by maleylacetate reductase: BF49_1390, BF49_7192.
* 2,3,5-Trichloromaleylacetate => 2,4-Dichloro-3-oxoadipate. 2,3,5-Trichloromaleylacetate + 2 NADPH + 2 H+ <=> 2,4-Dichloro-3-oxoadipate + 2 NADP+ + Hydrochloric acid (R09138, EC 1.3.1.32). Catalysed by maleylacetate reductase: BF49_1390, BF49_7192.

This pathway is Chlorocyclohexane and chlorobenzene degradation - Bradyrhizobium sp. BF49.
KEGG pathway brad00361
Class: Metabolism > Xenobiotics biodegradation and metabolism
